chorismate biosynthesis from 3-dehydroquinate in an organism or community that the file does not name
Subsystem of output_orthofinder_from_IAI1 (PaulineGHG/aucomana), a genome-scale metabolic model of an organism or community that the file does not name. It holds 5 reactions and 7 genes.

reaction | equation | compartment | EC | gene rule | PMID
3-DEHYDROQUINATE-DEHYDRATASE-RXN: 3-dehydroquinate dehydratase | 3-dehydroquinate ⇌ 3-dehydroshikimate + H2O | cytosol | - | c2088 | -
SHIKIMATE-5-DEHYDROGENASE-RXN: dehydroshikimate reductase, NAD(P)-binding | H+ + 3-dehydroshikimate + NADPH → shikimate + NADP+ | cytosol | - | (c4042) or (c2087) | -
SHIKIMATE-KINASE-RXN: shikimate kinase I | shikimate + ATP → H+ + shikimate 3-phosphate + ADP | cytosol | - | (c4160) or (c0495) | -
2.5.1.19-RXN: 5-enolpyruvylshikimate-3-phosphate synthetase | shikimate 3-phosphate + phosphoenolpyruvate ⇌ 5-enolpyruvoyl-shikimate 3-phosphate + phosphate | cytosol | - | c1046 | -
CHORISMATE-SYNTHASE-RXN: chorismate synthase | 5-enolpyruvoyl-shikimate 3-phosphate → chorismate + phosphate | cytosol | - | c2875 | -

Genes: c1046, c2088, c2875, c4042, c2087, c4160, c0495